# Cardiolipin Biosynthesis CL(a-13:0/i-24:0/a-25:0/a-17:0) (SMP0048892, PW049800)

Organism: Homo sapiens
Category: Disease

## Description
Cardiolipin (CL) is an important component of the inner mitochondrial membrane where it constitutes about 20% of the total lipid composition. It is essential for the optimal function of numerous enzymes that are involved in mitochondrial energy metabolism. (Wikipedia) Cardiolipin biosynthesis occurs mainly in the mitochondria, but there also exists an alternative synthesis route for CDP-diacylglycerol that takes place in the endoplasmic reticulum. This second route may supplement this pathway. All membrane-localized enzymes are coloured dark green in the image. First, dihydroxyacetone phosphate (or glycerone phosphate) from glycolysis is used by the cytosolic enzyme glycerol-3-phosphate dehydrogenase [NAD(+)] to synthesize sn-glycerol 3-phosphate. Second, the mitochondrial outer membrane enzyme glycerol-3-phosphate acyltransferase esterifies an acyl-group to the sn-1 position of sn-glycerol 3-phosphate to form 1-acyl-sn-glycerol 3-phosphate (lysophosphatidic acid or LPA). Third, the enzyme 1-acyl-sn-glycerol-3-phosphate acyltransferase converts LPA into phosphatidic acid (PA or 1,2-diacyl-sn-glycerol 3-phosphate) by esterifying an acyl-group to the sn-2 position of the glycerol backbone. PA is then transferred to the inner mitochondrial membrane to continue cardiolipin synthesis. Fourth, magnesium-dependent phosphatidate cytidylyltransferase catalyzes the conversion of PA into CDP-diacylglycerol. Fifth, CDP-diacylglycerol--glycerol-3-phosphate 3-phosphatidyltransferase synthesizes phosphatidylglycerophosphate (PGP). Sixth, phosphatidylglycerophosphatase and protein-tyrosine phosphatase dephosphorylates PGP to form phosphatidylglycerol (PG). Last, cardiolipin synthase catalyzes the synthesis of cardiolipin by transferring a phosphatidyl group from a second CDP-diacylglycerol to PG. It requires a divalent metal cation cofactor. Newly synthesized cardiolipins undergo remodeling, a process carried out by the enzyme tafazzin. A mutated tafazzin gene disrupts this post-synthetic remodeling and causes Barth syndrome (BTHS), an X-linked human disease (PMID: 16973164). BTHS patients seem to lack acyl specificity and consequently, many potential cardiolipin species can exist (PMID: 16226238).

## Steps
1. NADH + Dihydroxyacetone phosphate + Hydrogen Ion => NAD + Glycerol 3-phosphate; enzyme: Glycerol-3-phosphate dehydrogenase [NAD(+)], cytoplasmic (GPD1)
2. Anteisotridecanoyl-CoA + Glycerol 3-phosphate => Coenzyme A + LPA(a-13:0/0:0); enzyme: Glycerol-3-phosphate acyltransferase 1, mitochondrial (GPAM)
3. Isotetracosanoyl-CoA + LPA(a-13:0/0:0) => Coenzyme A + PA(a-13:0/i-24:0); enzyme: 1-acyl-sn-glycerol-3-phosphate acyltransferase epsilon (AGPAT5)
4. PA(a-13:0/i-24:0) + Cytidine triphosphate => CDP-DG(a-13:0/i-24:0) + Pyrophosphate; enzyme: Phosphatidate cytidylyltransferase 2 (CDS2); EC 2.7.7.41
5. CDP-DG(a-13:0/i-24:0) + Glycerol 3-phosphate => Cytidine monophosphate + PGP(a-13:0/i-24:0); enzyme: CDP-diacylglycerol--glycerol-3-phosphate 3-phosphatidyltransferase, mitochondrial (PGS1); EC 2.7.8.5
6. Water + PGP(a-13:0/i-24:0) => PG(a-13:0/i-24:0) + Phosphate; enzyme: Phosphatidylglycerophosphatase and protein-tyrosine phosphatase 1 (PTPMT1)
7. PG(a-13:0/i-24:0) + CDP-DG(a-25:0/a-17:0) => Cytidine monophosphate + CL(a-13:0/i-24:0/a-25:0/a-17:0); enzyme: Cardiolipin synthase (CRLS1)

## Linked pathways
Glycolysis via Dihydroxyacetone phosphate

## Proteins
Phosphatidate cytidylyltransferase 2 (CDS2, O95674); Cardiolipin synthase (CRLS1, Q9UJA2); CDP-diacylglycerol--glycerol-3-phosphate 3-phosphatidyltransferase, mitochondrial (PGS1, Q32NB8); Glycerol-3-phosphate acyltransferase 1, mitochondrial (GPAM, Q9HCL2); Glycerol-3-phosphate dehydrogenase [NAD(+)], cytoplasmic (GPD1, P21695); Phosphatidylglycerophosphatase and protein-tyrosine phosphatase 1 (PTPMT1, Q8WUK0); 1-acyl-sn-glycerol-3-phosphate acyltransferase epsilon (AGPAT5, Q9NUQ2)

## Metabolites
Anteisotridecanoyl-CoA; CDP-DG(a-13:0/i-24:0); CDP-DG(a-25:0/a-17:0); CL(a-13:0/i-24:0/a-25:0/a-17:0); Coenzyme A; Cytidine monophosphate; Cytidine triphosphate; Dihydroxyacetone phosphate; Glycerol 3-phosphate; Hydrogen Ion; Isotetracosanoyl-CoA; LPA(a-13:0/0:0); NAD; NADH; PA(a-13:0/i-24:0); PG(a-13:0/i-24:0); PGP(a-13:0/i-24:0); Phosphate; Pyrophosphate; Water

## References
PMID 16678169, PMID 21173190, PMID 22409430, PMID 18238778, PMID 16460752, PMID 24549054, PMID 7772607, PMID 14702039, PMID 17974005